Folate biosynthesis in Limosilactobacillus reuteri
Subsystem of Lactobacillus reuteri strain 1366 (Tjmoutinho/Lactobacillus), a genome-scale metabolic model of Limosilactobacillus reuteri. It holds 10 reactions and 7 genes.
The model file names no subsystems; reactions are grouped by the subsystem or pathway that their identifiers have in BiGG, VMH, KEGG or MetaCyc, so a group may be only a fragment of its pathway.

1. 2-amino-4-hydroxy-6-(D-erythro-1,2,3-trihydroxypropyl)-7,8-dihydropteridine glycolaldehyde-lyase (rxn02504_c), EC 4.1.2.25
   Dihydroneopterin <-> Glycolaldehyde + 6-hydroxymethyl dihydropterin  (cytosol)
   Genes: 1598_._291_._peg_._713

2. ATP:2-amino-4-hydroxy-6-hydroxymethyl-7,8-dihydropteridine 6'-pyrophosphotransferase (rxn02503_c), EC 2.7.6.3
   ATP + 6-hydroxymethyl dihydropterin <-> AMP + H+ + 2-Amino-4-hydroxy-6-hydroxymethyl-7-8-dihydropteridinediphosphate  (cytosol)
   Genes: 1598_._291_._peg_._714

3. 2-amino-4-hydroxy-6-hydroxymethyl-7,8-dihydropteridine-diphosphate:4-aminobenzoate 2-amino-4-hydroxydihydropteridine-6-methenyltransferase (rxn02201_c), EC 2.5.1.15
   ABEE + 2-Amino-4-hydroxy-6-hydroxymethyl-7-8-dihydropteridinediphosphate -> PPi + H+ + Dihydropteroate  (cytosol)
   Genes: 1598_._291_._peg_._718 or 1598_._291_._peg_._328

4. 2-amino-4-hydroxy-6-hydroxymethyl-7,8-dihydropteridine:4-aminobenzoate 2-amino-4-hydroxydihydropteridine-6-methenyltransferase (rxn02200_c), EC 2.5.1.15
   ABEE + 6-hydroxymethyl dihydropterin <-> H2O + Dihydropteroate  (cytosol)
   Genes: 1598_._291_._peg_._718 or 1598_._291_._peg_._328

5. 7,8-dihydropteroate:L-glutamate ligase (ADP-forming) (rxn01603_c), EC 6.3.2.12, 6.3.2.17
   ATP + L-Glutamate + Dihydropteroate -> ADP + Phosphate + H+ + Dihydrofolate  (cytosol)
   Genes: (1598_._291_._peg_._21 or 1598_._291_._peg_._716) and (1598_._291_._peg_._21 or 1598_._291_._peg_._716)

6. GTP 8,9-hydrolase (rxn00302_c), EC 3.5.4.16
   H2O + GTP -> Formamidopyrimidine nucleoside triphosphate  (cytosol)
   Genes: 1598_._291_._peg_._715

7. formamidopyrimidine nucleoside triphosphate amidohydrolase (rxn03419_c), EC 3.5.4.16
   H2O + Formamidopyrimidine nucleoside triphosphate <-> Formate + H+ + 2,5-Diaminopyrimidine nucleoside triphosphate  (cytosol)
   Genes: 1598_._291_._peg_._715

8. 2,5-Diaminopyrimidine nucleoside triphosphate mutase (rxn03421_c), EC 3.5.4.16
   2,5-Diaminopyrimidine nucleoside triphosphate <-> 2,5-Diamino-6-(5'-triphosphoryl-3',4'-trihydroxy-2'-oxopentyl)- amino-4-oxopyrimidine  (cytosol)
   Genes: 1598_._291_._peg_._715

9. 2-Amino-4-hydroxy-6-(erythro-1,2,3-trihydroxypropyl) dihydropteridine triphosphate hydrolase (rxn03174_c), EC 3.5.4.16
   2,5-Diamino-6-(5'-triphosphoryl-3',4'-trihydroxy-2'-oxopentyl)- amino-4-oxopyrimidine -> H2O + 7,8-Dihydroneopterin 3'-triphosphate  (cytosol)
   Genes: 1598_._291_._peg_._715

10. Tetrahydrofolate:L-glutamate gamma-ligase (ADP-forming) (rxn00689_c), EC 6.3.2.17
   ATP + L-Glutamate + Tetrahydrofolate -> ADP + Phosphate + H+ + THF-L-glutamate  (cytosol)
   Genes: (1598_._291_._peg_._21 or 1598_._291_._peg_._716) and (1598_._291_._peg_._21 or 1598_._291_._peg_._716)